Salvage Pathway in Homo sapiens
Subsystem of Homo sapiens (RyanYip-Kat/scCompass), a genome-scale metabolic model of Homo sapiens. It holds 3 reactions and 2 genes.

1. Adenine phosphoribosyltransferase (ADPT), EC 2.4.2.7, 2.4.2.8
   Adenine + 5-Phospho-alpha-D-ribose 1-diphosphate → AMP + Diphosphate  (cytosol)
   Genes: APRT

2. Guanine phosphoribosyltransferase (GUAPRT), EC 2.4.2.22, 2.4.2.7, 2.4.2.8
   Guanine + 5-Phospho-alpha-D-ribose 1-diphosphate → GMP + Diphosphate  (cytosol)
   Genes: HPRT1

3. Hypoxanthine phosphoribosyltransferase (Hypoxanthine) (HXPRT), EC 2.4.2.8
   Hypoxanthine + 5-Phospho-alpha-D-ribose 1-diphosphate → IMP + Diphosphate  (cytosol)
   Genes: HPRT1

Genes: APRT, HPRT1